Methionine Metabolism in Klebsiella pneumoniae subsp. pneumoniae MGH 78578
Subsystem of Klebsiella pneumoniae subsp. pneumoniae MGH 78578 (cnapy-org/metabolic-pathway-maps), a genome-scale metabolic model of Klebsiella pneumoniae subsp. pneumoniae MGH 78578. It holds 21 reactions and 20 genes.

reaction | equation | compartment | EC | gene rule | PMID
HSST: Homoserine O-succinyltransferase | L-Homoserine + Succinyl-CoA => CoA + O-Succinyl-L-homoserine | cytosol | 2.3.1.46 | metA | -
SHSL1: O-succinylhomoserine lyase (L-cysteine) | L-Cysteine + O-Succinyl-L-homoserine => L-Cystathionine + H+ + Succinate | cytosol | 2.5.1.48 | metB | -
CYSTGL: Cystathionine g lyase | L-Cystathionine + H2O => 2-Oxobutanoate + L-Cysteine + Ammonium | cytosol | 4.4.1.1 | metB | -
CYSTL: Cystathionine b-lyase | L-Cystathionine + H2O => L-Homocysteine + Ammonium + Pyruvate | cytosol | 4.4.1.8 | malY or metC | -
AHCi: Adenosylhomocysteinase | S-Adenosyl-L-homocysteine + H2O <=> Adenosine + L-Homocysteine | cytosol | 3.3.1.1 | KPN_02462 | -
HCYSMT: Homocysteine S-methyltransferase | S-Adenosyl-L-methionine + L-Homocysteine => S-Adenosyl-L-homocysteine + H+ + L-Methionine | cytosol | 2.1.1, 2.1.1.10 | mmuM | -
AHCYSNS: S-adenosylhomocysteine nucleosidase | S-Adenosyl-L-homocysteine + H2O => Adenine + S-Ribosyl-L-homocysteine | cytosol | 3.2.2.9 | dgt | -
RHCCE: S-ribosylhomocysteine cleavage enzyme | S-Ribosyl-L-homocysteine => 4,5-dihydroxy-2,3-pentanedione + L-Homocysteine | cytosol | 4.4.1.21 | ygaG | -
HCYSMT2: Homocysteine Methyltransferase | L-Homocysteine + S-Methyl-L-methionine => H+ + 2 L-Methionine | cytosol | 2.1.1.10 | mmuM | -
METAT: Methionine adenosyltransferase | ATP + H2O + L-Methionine => S-Adenosyl-L-methionine + Phosphate + Diphosphate | cytosol | 2.5.1.6 | metK | -
METS: Methionine synthase | 5-Methyltetrahydrofolate + L-Homocysteine => H+ + L-Methionine + 5,6,7,8-Tetrahydrofolate | cytosol | 2.1.1.13 | metE or metH | -
METSOXR1: L-methionine-S-oxide reductase | L-Methionine Sulfoxide + Reduced thioredoxin => H2O + L-Methionine + Oxidized thioredoxin | cytosol | 1.8.4.13, 1.8.4.14 | (msrA and trxA) or (msrA and trxC) | -
METSOXR2: L-methionine-R-sulfoxide reductase | L-methionine-R-sulfoxide + Reduced thioredoxin => H2O + L-Methionine + Oxidized thioredoxin | cytosol | 1.8.4.14 | (yeaA and trxC) or (yeaA and trxA) | -
MTRK: 5-methylthioribose kinase | 5-Methylthio-D-ribose + ATP => 5-Methylthio-5-deoxy-D-ribose 1-phosphate + ADP + H+ | cytosol | 2.7.1.100 | KPN_00626 | -
MTRI: 5-methylthioribose-1-phosphate isomerase | 5-Methylthio-5-deoxy-D-ribose 1-phosphate <=> 5-Methylthio-5-deoxy-D-ribulose 1-phosphate | cytosol | 5.3.1.23 | KPN_00627 | -
MDRPD: 5-Methylthio-5-deoxy-D-ribulose 1-phosphate dehydratase | 5-Methylthio-5-deoxy-D-ribulose 1-phosphate => 2,3-diketo-5-methylthio-1-phosphopentane + H2O | cytosol | 4.2.1.109 | - | -
23DK5MPPISO: 2;3-diketo-5-methylthiopentyl-1-phosphate enolase | 2,3-diketo-5-methylthio-1-phosphopentane => 2-Hydroxy-3-keto-5-methylthiopentenyl-1-phosphate | cytosol | 3.1.3.77, 5.3.2.5 | - | -
2OH3K5MPPISO: 2-hydroxy-3-keto-5-methylthiopentenyl-1-phosphate phosphatase | H2O + 2-Hydroxy-3-keto-5-methylthiopentenyl-1-phosphate => 1,2-Dihydroxy-5-(methylthio)pent-1-en-3-one + Phosphate | cytosol | 3.1.3.77, 3.1.3.87 | - | -
ARD_1: Acireductone dioxygenase | 1,2-Dihydroxy-5-(methylthio)pent-1-en-3-one + O2 => 4-Methylthio-2-oxobutanoate + Formate + H+ | cytosol | 1.13.11.54 | - | -
ARAT: Methionine transaminase | 4-Methylthio-2-oxobutanoate + L-Glutamate => 2-Oxoglutarate + H+ + L-Methionine | cytosol | 2.6.1.5, 2.6.1.57 | KPN_01365 or tyrB | -
ARD1: Acireductone dioxygenase | 1,2-Dihydroxy-5-(methylthio)pent-1-en-3-one + O2 => Carbon monoxide + Formate + H+ + 3-methylthiopropionate | cytosol | 1.13.11.53 | KPN_00643 | -

Genes: KPN_02462, dgt, KPN_01365, tyrB, KPN_00643, metB, malY, metC, mmuM, metA, metK, metE, metH, msrA, trxA, trxC, yeaA, KPN_00627, KPN_00626, ygaG